# Selenocompound metabolism - Mannheimia varigena USDA-ARS-USMARC-1296
KEGG pathway mvi00450
Organism: Mannheimia varigena USDA-ARS-USMARC-1296 (Prokaryotes > Bacteria > other Gammaproteobacteria > Mannheimia)
Derived from the reference map by orthology, which does not show that the pathway is active here.
Class: Metabolism > Metabolism of other amino acids

Reactions
* Hydrogen selenide => Selenophosphoric acid. ATP + Hydrogen selenide + H2O <=> AMP + Selenophosphoric acid + Orthophosphate (R03595, EC 2.7.9.3). Catalysed by selenide, water dikinase: X808_6650.
* L-Seryl-tRNA(Sec) + Selenophosphoric acid => L-Selenocysteinyl-tRNA(Sec). L-Seryl-tRNA(Sec) + Selenophosphoric acid <=> L-Selenocysteinyl-tRNA(Sec) + Orthophosphate (R08219, EC 2.9.1.1). Catalysed by L-seryl-tRNA(Ser) seleniumtransferase: X808_20930.
* Selenate => Adenylyl selenate. ATP + Selenate <=> Diphosphate + Adenylyl selenate (R04929, EC 2.7.7.4). Catalysed by sulfate adenylyltransferase subunit 1: X808_12230; sulfate adenylyltransferase subunit 2: X808_12220.
* L-Selenocysteine => L-Selenocystathionine. O-Phosphorylhomoserine + L-Selenocysteine <=> L-Selenocystathionine + Orthophosphate (R04944, EC 2.5.1.48). Catalysed by cystathionine gamma-synthase: X808_10460.
* L-Selenocystathionine => Selenohomocysteine. L-Selenocystathionine + H2O <=> Selenohomocysteine + Ammonia + Pyruvate (R04941, EC 4.4.1.13). Catalysed by cysteine-S-conjugate beta-lyase: X808_14280.
* Selenohomocysteine => L-Selenomethionine. Selenohomocysteine + 5-Methyltetrahydropteroyltri-L-glutamate <=> L-Selenomethionine + Tetrahydropteroyltri-L-glutamate (R09365, EC 2.1.1.14). Catalysed by 5-methyltetrahydropteroyltriglutamate--homocysteine methyltransferase: X808_5330.
* L-Selenomethionine => Selenomethionyl-tRNA(Met). ATP + L-Selenomethionine + tRNA(Met) <=> AMP + Diphosphate + Selenomethionyl-tRNA(Met) (R04773, EC 6.1.1.10). Catalysed by methionyl-tRNA synthetase: X808_7450.
* L-Selenocysteine => L-Selenocystathionine. O-Succinyl-L-homoserine + L-Selenocysteine <=> L-Selenocystathionine + Succinate (R04946, EC 2.5.1.48). Catalysed by cystathionine gamma-synthase: X808_10460.
* Selenite => Hydrogen selenide. Hydrogen selenide + 3 NADP+ + 3 H2O <=> Selenite + 3 NADPH + 5 H+ (R03596, EC 1.8.1.9). Catalysed by thioredoxin reductase (NADPH): X808_5690.
* Methylselenic acid => Methaneselenol. 2 NADPH + 2 H+ + Methylselenic acid <=> 2 NADP+ + 2 H2O + Methaneselenol (R09372, EC 1.8.1.9). Catalysed by thioredoxin reductase (NADPH): X808_5690.
